One subsystem of Nitrobacter_winogradskyi_Nb-255_SEED_model (yw595/SEED), a genome-scale metabolic model of Nitrobacter winogradskyi: 16 reactions and 12 genes.

1. 5-methyltetrahydrofolate:NAD+ oxidoreductase, EC 1.5.1.20
   NAD + 5-Methyltetrahydrofolate <-> NADH + H+ + 5-10-Methylenetetrahydrofolate  (cytosol)
   Genes: peg.753

2. 5-methyltetrahydrofolate:NADP+ oxidoreductase, EC 1.5.1.20
   NADP + 5-Methyltetrahydrofolate <-> NADPH + H+ + 5-10-Methylenetetrahydrofolate  (cytosol)
   Genes: peg.753

3. S-Adenosyl-L-homocysteine hydrolase, EC 3.3.1.1
   H2O + S-Adenosyl-homocysteine <-> Homocysteine + Adenosine  (cytosol)
   Genes: peg.2652

4. O-Acetyl-L-homoserine acetate-lyase (adding methanethiol), EC 2.5.1.49
   H2S2O3 + O-Acetyl-L-homoserine + trdrd <-> Acetate + Sulfite + Homocysteine + trdox  (cytosol)
   Genes: peg.1461

5. cysteine synthase (Thiosulfate), EC 4.2.99.8
   H2S2O3 + O-Acetyl-L-serine + trdrd <-> Acetate + Sulfite + L-Cysteine + trdox  (cytosol)
   Genes: peg.1671

6. 5-Methyltetrahydrofolate:L-homocysteine S-methyltransferase, EC 2.1.1.14
   Homocysteine + 5-Methyltetrahydrofolate <-> L-Methionine + Tetrahydrofolate  (cytosol)
   Genes: peg.752

7. 5-Methyltetrahydropteroyltri-L-glutamate:L-homocysteine, EC 2.1.1.14
   Homocysteine + 5-Methyltetrahydropteroyltri-L-glutamate <-> L-Methionine + Tetrahydropteroyltri-L-glutamate  (cytosol)
   Genes: peg.2693

8. ATP:L-methione S-adenosyltransferase, EC 2.5.1.6
   H2O + ATP + L-Methionine -> Phosphate + PPi + S-Adenosyl-L-methionine  (cytosol)
   Genes: peg.2653

9. O-Succinyl-L-homoserine succinate-lyase (adding cysteine), EC 2.5.1.48
   H2S + O-Succinyl-L-homoserine <-> Succinate + H+ + Homocysteine  (cytosol)
   Genes: peg.1461

10. L-Homoserine:NADP+ oxidoreductase, EC 1.1.1.3
   NADP + L-Homoserine <-> NADPH + H+ + L-Aspartate4-semialdehyde  (cytosol)
   Genes: peg.1207

11. serine O-acetyltransferase, EC 2.3.1.30
   Acetyl-CoA + L-Serine -> CoA + O-Acetyl-L-serine  (cytosol)
   Genes: peg.2065

12. O3-Acetyl-L-serine acetate-lyase (adding hydrogen sulfide), EC 2.5.1.65
   H2S + O-Acetyl-L-serine -> Acetate + H+ + L-Cysteine  (cytosol)
   Genes: peg.1671

13. ATP:L-homoserine O-phosphotransferase, EC 2.7.1.39
   ATP + L-Homoserine <-> ADP + O-Phospho-L-homoserine  (cytosol)
   Genes: peg.2291

14. S-Adenosyl-L-homocysteine homocysteinylribohydrolase, EC 3.2.2.9
   H2O + S-Adenosyl-homocysteine <-> Adenine + S-Ribosylhomocysteine  (cytosol)
   Genes: peg.3074

15. Acetyl-CoA:L-homoserine O-acetyltransferase, EC 2.3.1.31
   Acetyl-CoA + L-Homoserine -> CoA + O-Acetyl-L-homoserine  (cytosol)
   Genes: peg.229

16. O-Acetyl-L-homoserine acetate-lyase (adding methanethiol), EC 2.5.1.49
   H2S + O-Acetyl-L-homoserine -> Acetate + H+ + Homocysteine  (cytosol)
   Genes: peg.1461

Genes: peg.1461, peg.753, peg.2652, peg.752, peg.2693, peg.1207, peg.2065, peg.1671, peg.2291, peg.3074, peg.229, peg.2653

Subsystem: Methionine Biosynthesis